Beta-alanine metabolism in Bacillus cereus B4264
Subsystem of AGORA2 Bacillus cereus B4264, a genome-scale metabolic model of Bacillus cereus B4264, version 2.01. It holds 9 reactions and 24 genes.

reaction | equation | compartment | EC | gene rule | PMID
3-Hydroxyisobutyryl-Coenzyme A Hydrolase | 3-hydroxypropanoyl-CoA(4-) + Water -> 3-hydroxypropionate + Coenzyme A + proton | cytosol | 3.1.2.4 | WP_000139784.1 or BCB4264_RS11465 | -
Aminobutyraldehyde Dehydrogenase | 4-Aminobutanal + Water + Nicotinamide adenine dinucleotide -> 4-Aminobutanoate + 2 proton + Nicotinamide adenine dinucleotide - reduced | cytosol | 1.2.1.-, 1.2.1.19, 1.2.1.3 | (WP_000716459.1 or WP_000080281.1 or BCB4264_RS18005 or WP_000028378.1 or BCB4264_RS06620 or WP_000920973.1) or (WP_001034720.1 or BCB4264_RS19180 or WP_000414846.1 or BCB4264_RS11805) | -
4-Aminobutyraldehyde:nad[c]+ oxidoreductase | 4-Aminobutanal + Water + Nicotinamide adenine dinucleotide phosphate <-> 4-Aminobutanoate + 2 proton + Nicotinamide adenine dinucleotide phosphate - reduced | cytosol | 1.2.1.3 | BCB4264_RS06620 or WP_000920973.1 or WP_000028378.1 or WP_000080281.1 or BCB4264_RS18005 or WP_000716459.1 | -
Aspartate 1-Decarboxylase | L-aspartate + proton -> beta-alanine + Carbon dioxide | cytosol | 4.1.1.11, 4.1.1.15 | 405532.5.1478.peg | -
B-alanine-pyruvate aminotransferase | beta-alanine + Pyruvate <-> L-alanine + 3-oxopropanoate | cytosol | 2.6.1.18 | WP_000312928.1 or WP_000643834.1 | -
N-(D-1-carboxyethyl)-beta-alanine:NAD+ oxidoreductase(beta-alanine-forming) | beta-Alanopine + Water + Nicotinamide adenine dinucleotide <-> beta-alanine + proton + Nicotinamide adenine dinucleotide - reduced + Pyruvate | cytosol | - | BCB4264_RS10945 or WP_000637205.1 or BCB4264_RS03430 | -
N-Acetyl-beta-alanine amidohydrolase | Water + N-Acetyl-beta-alanine <-> Acetate + beta-alanine | cytosol | - | BCB4264_RS20470 or WP_012593324.1 | -
beta-Alanyl-CoA cmmonia-lyase | beta-Alanyl-CoA <-> proton + Ammonium + acryloyl-CoA(4-) | cytosol | - | BCB4264_RS17980 or BCB4264_RS23345 or WP_000813987.1 or WP_000041293.1 | -
Beta-Aminopropion Aldehyde:NAD+ Oxidoreductase | beta-Aminopropion aldehyde + Water + Nicotinamide adenine dinucleotide -> beta-alanine + 2 proton + Nicotinamide adenine dinucleotide - reduced | cytosol | - | BCB4264_RS06620 or WP_000920973.1 or WP_000716459.1 or WP_000028378.1 or WP_000080281.1 or BCB4264_RS18005 | -